KBase model GCF_000508245.1: Glyoxylate and dicarboxylate metabolism
Organism: Mycoplasma ovis str. Michigan
4 reactions.
The model file names no subsystems; reactions are grouped by the subsystem or pathway that their identifiers have in BiGG, VMH, KEGG or MetaCyc, so a group may be only a fragment of its pathway.

reaction | equation | compartment | EC | gene rule | PMID
(R)-Glycerate:NADP+ oxidoreductase | NADP + Glycerate → NADPH + H+ + Tartronate semialdehyde | cytosol | 1.1.1.60 | - | -
glyoxylate carboxy-lyase (dimerizing; tartronate-semialdehyde-forming) | CO2 + Tartronate semialdehyde → 2 Glyoxalate + H+ | cytosol | 4.1.1.47 | - | -
4-hydroxy-2-oxoglutarate glyoxylate-lyase (pyruvate-forming) | Pyruvate + Glyoxalate → 4-Hydroxy-2-oxoglutarate | cytosol | 4.1.3.16, 4.1.3.42 | - | -
glycine synthase | NADH + CO2 + NH3 + 5-10-Methylenetetrahydrofolate → NAD + Glycine + Tetrahydrofolate | cytosol | 1.4.4.2, 1.8.1.4, 2.1.2.10 | - | -